One subsystem of AGORA2 Escherichia coli ED1a, a genome-scale metabolic model of Escherichia coli ED1a, version 2.01: 15 reactions and 20 genes.

reaction | equation | compartment | EC | gene rule | PMID
Erythrose 4-phosphate dehydrogenase | D-Erythrose 4-phosphate + H2O + NAD+ ⇌ 4-Phospho-D-erythronate + 2 H+ + NADH | cytosol | 1.2.1.72 | 585397.9.1578.peg | -
Erythronate 4-phosphate (4per) dehydrogenase | 4-Phospho-D-erythronate + NAD+ ⇌ H+ + NADH + 2-Oxo-3-hydroxy-4-phosphobutanoate | cytosol | 1.1.1.290 | 585397.9.2789_3.peg or 585397.9.3272_4.peg | -
O-Phospho-4-hydroxy-L-threonine:2-oxoglutarate aminotransferase | L-glutamate + 2-Oxo-3-hydroxy-4-phosphobutanoate ⇌ 2-Oxoglutarate + O-Phospho-4-hydroxy-L-threonine | cytosol | 2.6.1.52 | 585397.9.943.peg | -
4-Hydroxy-L-threonine synthase | H2O + O-Phospho-4-hydroxy-L-threonine → 4-Hydroxy-L-threonine + phosphate | cytosol | 4.2.3.1 | ECED1_RS00015 or WP_000781066.1 | -
NAD-dependent threonine 4-phosphate dehydrogenase | NAD+ + O-Phospho-4-hydroxy-L-threonine ⇌ 2-Amino-3-oxo-4-phosphonooxybutyrate + H+ + NADH | cytosol | 1.1.1.262 | 585397.9.56_6.peg | -
4-hydroxythreonine-4-phosphate dehydrogenase | 2-Amino-3-oxo-4-phosphonooxybutyrate + H+ → 3-Amino-2-oxopropyl phosphate + CO2 | cytosol | 1.1.1.262 | WP_000241230.1 or ECED1_RS00280 | -
pyridoxine 5-phosphate synthase | 3-Amino-2-oxopropyl phosphate + 1-deoxy-D-xylulose 5-phosphate → 2 H2O + H+ + Pyridoxine 5-phosphate + phosphate | cytosol | 2.6.99.2 | 585397.9.3000.peg | -
Pyridoxine 5-Phosphate Oxidase | O2 + Pyridoxine 5-phosphate → Hydrogen peroxide + Pyridoxal 5-phosphate | cytosol | 1.4.3.5 | 585397.9.1851.peg | -
Pyridoxal 5-Phosphate Phosphatase | H2O + Pyridoxal 5-phosphate → phosphate + Pyridoxal | cytosol | 3.1.3.74 | 585397.9.735_16.peg | -
Pyridoxal Kinase | ATP + Pyridoxal → ADP + H+ + Pyridoxal 5-phosphate | cytosol | 2.7.1.35 | 585397.9.1849_11.peg or 585397.9.2868_11.peg | -
pyridoxine 5-phosphate oxidase (anaerboic | NAD+ + Pyridoxine 5-phosphate → H+ + NADH + Pyridoxal 5-phosphate | cytosol | 1.4.3.5 | - | -
4-(phosphonooxy)threonine:NAD oxidoreductase | NAD+ + O-Phospho-4-hydroxy-L-threonine ⇌ 3-Amino-2-oxopropyl phosphate + CO2 + NADH | cytosol | - | ECED1_RS00280 or WP_000241230.1 | -
Pyridoxamine Kinase | ATP + Pyridoxamine → ADP + H+ + Pyridoxamine 5-phosphate | cytosol | 2.7.1.35 | (ECED1_RS14545 or WP_001296097.1 or ECED1_RS09300) or (WP_000241653.1 or ECED1_RS00010) | -
Pyridoxamine 5-Phosphate Oxidase | H2O + O2 + Pyridoxamine 5-phosphate → Hydrogen peroxide + Ammonium + Pyridoxal 5-phosphate | cytosol | 1.4.3.5 | ECED1_RS09310 | -
Pyridoxine Kinase | ATP + Pyridoxine → ADP + H+ + Pyridoxine 5-phosphate | cytosol | 2.7.1.35 | (WP_001296097.1 or ECED1_RS09300 or ECED1_RS14545) or (WP_000241653.1 or ECED1_RS00010) | -

Subsystem: Vitamin B6 metabolism